Terpenoid backbone biosynthesis in Streptococcus agalactiae str Gottschalk 999B
Subsystem of AGORA2 Streptococcus agalactiae str Gottschalk 999B, a genome-scale metabolic model of Streptococcus agalactiae str Gottschalk 999B, version 2.01. It holds 9 reactions and 7 genes.

1. geranylgeranyltranstransferase, EC 2.5.1.81
   2-trans,6-trans,10-trans-geranylgeranyl diphosphate(3-) + Isopentenyl diphosphate -> all-trans-Pentaprenyl diphosphate + Diphosphate  (cytosol)
   Genes: SAG0216_RS114565
   MetaNetX MNXR71442

2. trans-pentaprenyltranstransferase, EC 2.5.1.90
   Isopentenyl diphosphate + all-trans-Pentaprenyl diphosphate -> all-trans-Hexaprenyl diphosphate + Diphosphate  (cytosol)
   Genes: SAG0216_RS114565
   MetaNetX MNXR74519

3. trans-hexaprenyltranstransferase, EC 2.5.1.30
   all-trans-Hexaprenyl diphosphate + Isopentenyl diphosphate -> all-trans-Heptaprenyl diphosphate + Diphosphate  (cytosol)
   Genes: SAG0216_RS114565 and unknown gene
   MetaNetX MNXR69238

4. all-trans-Heptaprenyltransferase, EC 2.5.1.90
   all-trans-Heptaprenyl diphosphate + Isopentenyl diphosphate -> all-trans-Octaprenyl diphosphate + Diphosphate  (cytosol)
   MetaNetX MNXR74518

5. dimethylallyl-diphosphate:leachianone-G 2-dimethylallyltransferase
   Dimethylallyl diphosphate + Leachianone G <-> Diphosphate + Sophoraflavanone G  (cytosol)
   Genes: SAG0216_RS118825

6. 2-C-methyl-D-erythritol 4-phosphate cytidylyltransferase, EC 2.7.7.60
   2-C-methyl-D-erythritol 4-phosphate + CTP + H+ -> 4-(cytidine 5-diphospho)-2-C-methyl-D-erythritol + Diphosphate  (cytosol)
   Genes: WP_001865311.1 or SAG0216_RS119885
   MetaNetX MNXR69431

7. 4-(cytidine 5-diphospho)-2-C-methyl-D-erythritol kinase, EC 2.7.1.148
   4-(cytidine 5-diphospho)-2-C-methyl-D-erythritol + ATP -> 2-phospho-4-(cytidine 5-diphospho)-2-C-methyl-D-erythritol + ADP + H+  (cytosol)
   Genes: SAG0216_RS115320
   MetaNetX MNXR1102

8. dimethylallyl-diphosphate:naringenin 8-dimethylallyltransferase
   Dimethylallyl diphosphate + Naringenin <-> Flavaprenin + Diphosphate  (cytosol)
   Genes: WP_000174553.1

9. S-prenyl-L-cysteine:oxygen oxidoreductase
   H2O + O2 + Prenyl-L-cysteine -> L-cysteine + Hydrogen peroxide + Prenal  (cytosol)
   Genes: WP_000438899.1